# De Novo Triacylglycerol Biosynthesis TG(18:3(6Z,9Z,12Z)/20:3(5Z,8Z,11Z)/22:5(7Z,10Z,13Z,16Z,19Z)) (SMP0024565, PW025440)

Organism: Homo sapiens
Category: Metabolic

## Steps
1. NADH + Dihydroxyacetone phosphate + Hydrogen Ion => NAD + Glycerol 3-phosphate; enzyme: Glycerol-3-phosphate dehydrogenase [NAD(+)], cytoplasmic (GPD1)
2. gamma-Linolenoyl-CoA + Glycerol 3-phosphate => Coenzyme A + LPA(18:3(6Z,9Z,12Z)/0:0); enzyme: Glycerol-3-phosphate acyltransferase 1, mitochondrial (GPAM)
3. LPA(18:3(6Z,9Z,12Z)/0:0) + Meadoyl-CoA => Coenzyme A + PA(18:3(6Z,9Z,12Z)/20:3(5Z,8Z,11Z)); enzyme: 1-acyl-sn-glycerol-3-phosphate acyltransferase alpha (AGPAT1)
4. Water + PA(18:3(6Z,9Z,12Z)/20:3(5Z,8Z,11Z)) => DG(18:3(6Z,9Z,12Z)/20:3(5Z,8Z,11Z)/0:0) + Phosphate; enzyme: Phosphatidate phosphatase LPIN1 (LPIN1)
5. Clupanodonoyl-CoA + DG(18:3(6Z,9Z,12Z)/20:3(5Z,8Z,11Z)/0:0) => Coenzyme A + TG(18:3(6Z,9Z,12Z)/20:3(5Z,8Z,11Z)/22:5(7Z,10Z,13Z,16Z,19Z)); enzyme: Diacylglycerol O-acyltransferase 1 (DGAT1)

## Linked pathways
Glycolysis via Dihydroxyacetone phosphate

## Proteins
Glycerol-3-phosphate acyltransferase 1, mitochondrial (GPAM, Q9HCL2); Glycerol-3-phosphate dehydrogenase [NAD(+)], cytoplasmic (GPD1, P21695); 1-acyl-sn-glycerol-3-phosphate acyltransferase alpha (AGPAT1, Q99943); Diacylglycerol O-acyltransferase 1 (DGAT1, O75907); Phosphatidate phosphatase LPIN1 (LPIN1, Q14693)

## Metabolites
Clupanodonoyl-CoA; Coenzyme A; DG(18:3(6Z,9Z,12Z)/20:3(5Z,8Z,11Z)/0:0); Dihydroxyacetone phosphate; Glycerol 3-phosphate; Hydrogen Ion; LPA(18:3(6Z,9Z,12Z)/0:0); Meadoyl-CoA; NAD; NADH; PA(18:3(6Z,9Z,12Z)/20:3(5Z,8Z,11Z)); Phosphate; TG(18:3(6Z,9Z,12Z)/20:3(5Z,8Z,11Z)/22:5(7Z,10Z,13Z,16Z,19Z)); Water; gamma-Linolenoyl-CoA

## Summary
A triglyceride (TG, triacylglycerol, TAG, or triacylglyceride) is an ester derived from glycerol and three fatty acids. Triglycerides are the main constituents of body fat in humans and other animals, as well as vegetable fat. They are also present in the blood to enable the bidirectional transference of adipose fat and blood glucose from the liver, and are a major component of human skin oils. (Wikipedia) De novo biosynthesis of triglycerides is also known as the phosphatidic acid pathway, and it is mainly associated with the liver and adipose tissue. All membrane-localized enzymes are coloured dark green in the image. First, dihydroxyacetone phosphate (or glycerone phosphate) from glycolysis is used by the cytosolic enzyme glycerol-3-phosphate dehydrogenase [NAD(+)] to synthesize sn-glycerol 3-phosphate. Second, the mitochondrial outer membrane enzyme glycerol-3-phosphate acyltransferase esterifies an acyl-group to the sn-1 position of sn-glycerol 3-phosphate to form 1-acyl-sn-glycerol 3-phosphate (lysophosphatidic acid or LPA). The next three steps are localized to the endoplasmic reticulum membrane. The enzyme 1-acyl-sn-glycerol-3-phosphate acyltransferase converts LPA into phosphatidic acid (1,2-diacyl-sn-glycerol 3-phosphate) by esterifying an acyl-group to the sn-2 position of the glycerol backbone. Next, magnesium-dependent phosphatidate phosphatase catalyzes the conversion of phosphatidic acid into diacylglycerol. Last, the enzyme diacylglycerol O-acyltransferase synthesizes triacylglycerol from diacylglycerol and a fatty acyl-CoA.

## References
PMID 18238778, PMID 21873652, PMID 16214399, PMID 8944226, PMID 24549054, PMID 7772607, PMID 14702039, PMID 17974005